One subsystem of Ehrlichia_ruminantium_str._Gardel_SEED_model (yw595/SEED), a genome-scale metabolic model of Ehrlichia ruminantium str. Gardel: 6 reactions and 5 genes.

reaction | equation | compartment | EC | gene rule | PMID
glycine oxidase | Glycine → 3 H+ + Iminoglycine | cytosol | 1.4.3.19 | peg.353 | -
4-amino-5-hydroxymethyl-2-methylpyrimidine synthetase | H2O + AIR ⇌ 0.5 O2 + Phosphate + 2 H+ + Glycolaldehyde + Toxopyrimidine | cytosol | - | peg.461 | -
ATP:4-amino-5-hydroxymethyl-2-methylpyrimidine 5-phosphotransferase | ATP + Toxopyrimidine ⇌ ADP + 4-Amino-5-phosphomethyl-2-methylpyrimidine | cytosol | 2.7.1.49 | peg.26 | -
ATP:4-amino-2-methyl-5-phosphomethylpyrimidine phosphotransferase | ATP + 4-Amino-5-phosphomethyl-2-methylpyrimidine ⇌ ADP + 4-Amino-2-methyl-5-diphosphomethylpyrimidine | cytosol | 2.7.4.7 | peg.26 | -
2-Methyl-4-amino-5-hydroxymethylpyrimidine-diphosphate:4-methyl-5- | H+ + 4-Methyl-5--2-phosphoethyl-thiazole + 4-Amino-2-methyl-5-diphosphomethylpyrimidine ⇌ PPi + Thiamine phosphate | cytosol | 2.5.1.3 | peg.42 | -
ATP:thiamin-phosphate phosphotransferase | ATP + Thiamine phosphate ⇌ ADP + TPP | cytosol | 2.7.4.16 | peg.887 | -

Genes: peg.887, peg.353, peg.42, peg.461, peg.26

Subsystem: Thiamin biosynthesis